# Cardiolipin Biosynthesis CL(i-13:0/a-21:0/i-18:0/i-12:0) (SMP0056456, PW057374)

Organism: Homo sapiens
Category: Disease

## Steps
1. NADH + Dihydroxyacetone phosphate + Hydrogen Ion => NAD + Glycerol 3-phosphate; catalysed by Glycerol-3-phosphate dehydrogenase [NAD(+)], cytoplasmic (GPD1)
2. Isotridecanoyl-CoA + Glycerol 3-phosphate => Coenzyme A + LPA(i-13:0/0:0); catalysed by Glycerol-3-phosphate acyltransferase 1, mitochondrial (GPAM)
3. LPA(i-13:0/0:0) + Anteisoheneicosanoyl-CoA => Coenzyme A + PA(i-13:0/a-21:0); catalysed by 1-acyl-sn-glycerol-3-phosphate acyltransferase epsilon (AGPAT5)
4. Cytidine triphosphate + PA(i-13:0/a-21:0) => Pyrophosphate + CDP-DG(i-13:0/a-21:0); catalysed by Phosphatidate cytidylyltransferase 2 (CDS2); EC 2.7.7.41
5. CDP-DG(i-13:0/a-21:0) + Glycerol 3-phosphate => Cytidine monophosphate + PGP(i-13:0/a-21:0); catalysed by CDP-diacylglycerol--glycerol-3-phosphate 3-phosphatidyltransferase, mitochondrial (PGS1); EC 2.7.8.5
6. PGP(i-13:0/a-21:0) + Water => PG(i-13:0/a-21:0) + Phosphate; catalysed by Phosphatidylglycerophosphatase and protein-tyrosine phosphatase 1 (PTPMT1)
7. CDP-DG(i-18:0/i-12:0) + PG(i-13:0/a-21:0) => Cytidine monophosphate + CL(i-13:0/a-21:0/i-18:0/i-12:0); catalysed by Cardiolipin synthase (CRLS1)

## Linked pathways
Glycolysis via Dihydroxyacetone phosphate

## Proteins
Phosphatidate cytidylyltransferase 2 (CDS2, O95674); Cardiolipin synthase (CRLS1, Q9UJA2); CDP-diacylglycerol--glycerol-3-phosphate 3-phosphatidyltransferase, mitochondrial (PGS1, Q32NB8); Glycerol-3-phosphate acyltransferase 1, mitochondrial (GPAM, Q9HCL2); Glycerol-3-phosphate dehydrogenase [NAD(+)], cytoplasmic (GPD1, P21695); Phosphatidylglycerophosphatase and protein-tyrosine phosphatase 1 (PTPMT1, Q8WUK0); 1-acyl-sn-glycerol-3-phosphate acyltransferase epsilon (AGPAT5, Q9NUQ2)

## Metabolites
Anteisoheneicosanoyl-CoA; CDP-DG(i-13:0/a-21:0); CDP-DG(i-18:0/i-12:0); CL(i-13:0/a-21:0/i-18:0/i-12:0); Coenzyme A; Cytidine monophosphate; Cytidine triphosphate; Dihydroxyacetone phosphate; Glycerol 3-phosphate; Hydrogen Ion; Isotridecanoyl-CoA; LPA(i-13:0/0:0); NAD; NADH; PA(i-13:0/a-21:0); PG(i-13:0/a-21:0); PGP(i-13:0/a-21:0); Phosphate; Pyrophosphate; Water

## Summary
Cardiolipin (CL) is an important component of the inner mitochondrial membrane where it constitutes about 20% of the total lipid composition. It is essential for the optimal function of numerous enzymes that are involved in mitochondrial energy metabolism. (Wikipedia) Cardiolipin biosynthesis occurs mainly in the mitochondria, but there also exists an alternative synthesis route for CDP-diacylglycerol that takes place in the endoplasmic reticulum. This second route may supplement this pathway. All membrane-localized enzymes are coloured dark green in the image. First, dihydroxyacetone phosphate (or glycerone phosphate) from glycolysis is used by the cytosolic enzyme glycerol-3-phosphate dehydrogenase [NAD(+)] to synthesize sn-glycerol 3-phosphate. Second, the mitochondrial outer membrane enzyme glycerol-3-phosphate acyltransferase esterifies an acyl-group to the sn-1 position of sn-glycerol 3-phosphate to form 1-acyl-sn-glycerol 3-phosphate (lysophosphatidic acid or LPA). Third, the enzyme 1-acyl-sn-glycerol-3-phosphate acyltransferase converts LPA into phosphatidic acid (PA or 1,2-diacyl-sn-glycerol 3-phosphate) by esterifying an acyl-group to the sn-2 position of the glycerol backbone. PA is then transferred to the inner mitochondrial membrane to continue cardiolipin synthesis. Fourth, magnesium-dependent phosphatidate cytidylyltransferase catalyzes the conversion of PA into CDP-diacylglycerol. Fifth, CDP-diacylglycerol--glycerol-3-phosphate 3-phosphatidyltransferase synthesizes phosphatidylglycerophosphate (PGP). Sixth, phosphatidylglycerophosphatase and protein-tyrosine phosphatase dephosphorylates PGP to form phosphatidylglycerol (PG). Last, cardiolipin synthase catalyzes the synthesis of cardiolipin by transferring a phosphatidyl group from a second CDP-diacylglycerol to PG. It requires a divalent metal cation cofactor. Newly synthesized cardiolipins undergo remodeling, a process carried out by the enzyme tafazzin. A mutated tafazzin gene disrupts this post-synthetic remodeling and causes Barth syndrome (BTHS), an X-linked human disease (PMID: 16973164). BTHS patients seem to lack acyl specificity and consequently, many potential cardiolipin species can exist (PMID: 16226238).

## References
PMID 16678169, PMID 21173190, PMID 22409430, PMID 18238778, PMID 16460752, PMID 24549054, PMID 7772607, PMID 14702039, PMID 17974005